Pathway: Degradation of aromatic compounds - Corynebacterium yudongzhengii
KEGG pathway cyz01220
Organism: Corynebacterium yudongzhengii (Prokaryotes > Bacteria > Actinomycetota > Corynebacterium)
Projected from a reference pathway through KEGG orthologs, so not all of it need apply to this organism.
Only part of this genome's gene assignments is listed here.
Class: Pathway map

Benzoate degradation, benzoate => catechol / methylbenzoate => methylcatechol (module M00551, complete in this genome)
1. Benzoate => (1R,6S)-1,6-Dihydroxycyclohexa-2,4-diene-1-carboxylate. Benzoate + NADH + H+ + Oxygen <=> (1R,6S)-1,6-Dihydroxycyclohexa-2,4-diene-1-carboxylate + NAD+ (R05621, EC 1.14.12.10). Catalysed by benzoate/toluate 1,2-dioxygenase subunit alpha: benA (C3B44_09170); benzoate/toluate 1,2-dioxygenase subunit beta: benB (C3B44_09175).
2. (1R,6S)-1,6-Dihydroxycyclohexa-2,4-diene-1-carboxylate => Catechol. Reaction R00813.
3. New starting compound: Toluate => cis-1,2-Dihydroxy-4-methylcyclohexa-3,5-diene-1-carboxylate. Toluate + Oxygen + NADH + H+ <=> cis-1,2-Dihydroxy-4-methylcyclohexa-3,5-diene-1-carboxylate + NAD+ (R05290, EC 1.14.12.-). Catalysed by benzoate/toluate 1,2-dioxygenase subunit alpha: benA; benzoate/toluate 1,2-dioxygenase subunit beta: benB.
4. cis-1,2-Dihydroxy-4-methylcyclohexa-3,5-diene-1-carboxylate => 4-Methylcatechol. Reaction R05292.
5. New starting compound: o-Toluate => 1,2-Dihydroxy-6-methylcyclohexa-3,5-dienecarboxylate. o-Toluate + Oxygen + NADH + H+ <=> 1,2-Dihydroxy-6-methylcyclohexa-3,5-dienecarboxylate + NAD+ (R05428, EC 1.14.12.-). Catalysed by benzoate/toluate 1,2-dioxygenase subunit alpha: benA; benzoate/toluate 1,2-dioxygenase subunit beta: benB.
6. 1,2-Dihydroxy-6-methylcyclohexa-3,5-dienecarboxylate => 2,3-Dihydroxytoluene. Reaction R05314.
7. New starting compound: m-Methylbenzoate => 1,6-Dihydroxy-5-methylcyclohexa-2,4-dienecarboxylate. m-Methylbenzoate + NADH + Oxygen + H+ <=> 1,6-Dihydroxy-5-methylcyclohexa-2,4-dienecarboxylate + NAD+ (R05665, EC 1.14.12.-). Catalysed by benzoate/toluate 1,2-dioxygenase subunit alpha: benA; benzoate/toluate 1,2-dioxygenase subunit beta: benB.
8. 1,6-Dihydroxy-5-methylcyclohexa-2,4-dienecarboxylate => 2,3-Dihydroxytoluene. Reaction R05309.

Further reactions
  Catechol => cis,cis-Muconate. Catechol + Oxygen <=> cis,cis-Muconate (R00817, EC 1.13.11.1). Catalysed by catechol 1,2-dioxygenase: catA (C3B44_09165).
  4-Methylcatechol => 3-Methyl-cis,cis-hexadienedioate. 4-Methylcatechol + Oxygen <=> 3-Methyl-cis,cis-hexadienedioate (R05299, EC 1.13.11.1). Catalysed by catechol 1,2-dioxygenase: catA.
  Toluate => cis-1,2-Dihydroxy-4-methylcyclohexa-3,5-diene-1-carboxylate. Toluate + Oxygen + NADPH + H+ <=> cis-1,2-Dihydroxy-4-methylcyclohexa-3,5-diene-1-carboxylate + NADP+ (R05291, EC 1.14.12.-). Catalysed by benzoate/toluate 1,2-dioxygenase subunit alpha: benA; benzoate/toluate 1,2-dioxygenase subunit beta: benB.
  3,4-Dihydroxybenzoate => 3-Carboxy-cis,cis-muconate. 3,4-Dihydroxybenzoate + Oxygen <=> 3-Carboxy-cis,cis-muconate (R01631, EC 1.13.11.3). Catalysed by protocatechuate 3,4-dioxygenase, alpha subunit: pcaG (C3B44_09135); protocatechuate 3,4-dioxygenase, beta subunit: pcaH (C3B44_09140).
  2-Carboxy-2,5-dihydro-5-oxofuran-2-acetate => 2-Oxo-2,3-dihydrofuran-5-acetate. 2-Carboxy-2,5-dihydro-5-oxofuran-2-acetate <=> 2-Oxo-2,3-dihydrofuran-5-acetate + CO2 (R03470, EC 4.1.1.44). Catalysed by 4-carboxymuconolactone decarboxylase: pcaC (C3B44_09125).
  Benzoate => (1R,6S)-1,6-Dihydroxycyclohexa-2,4-diene-1-carboxylate. Benzoate + NADPH + H+ + Oxygen <=> (1R,6S)-1,6-Dihydroxycyclohexa-2,4-diene-1-carboxylate + NADP+ (R05622, EC 1.14.12.10). Catalysed by benzoate/toluate 1,2-dioxygenase subunit alpha: benA; benzoate/toluate 1,2-dioxygenase subunit beta: benB.
  1-Hydroxymethylnaphthalene => 1-Naphthaldehyde. 1-Hydroxymethylnaphthalene + NAD+ <=> 1-Naphthaldehyde + NADH + H+ (R06917, EC 1.1.1.1). Catalysed by alcohol dehydrogenase, propanol-preferring: C3B44_07405.
  (2-Naphthyl)methanol => 2-Naphthaldehyde. (2-Naphthyl)methanol + NAD+ <=> 2-Naphthaldehyde + NADH + H+ (R06927, EC 1.1.1.1). Catalysed by alcohol dehydrogenase, propanol-preferring: C3B44_07405.
  2-Fluorobenzoate => 6-Fluorocyclohexadiene-cis,cis-1,2-diol-1-carboxylate. 2-Fluorobenzoate + NADH + H+ + Oxygen <=> 6-Fluorocyclohexadiene-cis,cis-1,2-diol-1-carboxylate + NAD+ (R08101, EC 1.14.12.10). Catalysed by benzoate/toluate 1,2-dioxygenase subunit alpha: benA; benzoate/toluate 1,2-dioxygenase subunit beta: benB.
  3-Fluorobenzoate => 5-Fluorocyclohexadiene-cis,cis-1,2-diol-1-carboxylate. 3-Fluorobenzoate + NADH + H+ + Oxygen <=> 5-Fluorocyclohexadiene-cis,cis-1,2-diol-1-carboxylate + NAD+ (R08109, EC 1.14.12.10). Catalysed by benzoate/toluate 1,2-dioxygenase subunit alpha: benA; benzoate/toluate 1,2-dioxygenase subunit beta: benB.
  4-Fluorobenzoate => 4-Fluorocyclohexadiene-cis,cis-1,2-diol-1-carboxylate. 4-Fluorobenzoate + NADH + H+ + Oxygen <=> 4-Fluorocyclohexadiene-cis,cis-1,2-diol-1-carboxylate + NAD+ (R08110, EC 1.14.12.10). Catalysed by benzoate/toluate 1,2-dioxygenase subunit alpha: benA; benzoate/toluate 1,2-dioxygenase subunit beta: benB.

Modules complete in this genome
  Benzoate degradation, benzoate => catechol / methylbenzoate => methylcatechol (M00551)
  Catechol ortho-cleavage, catechol => 3-oxoadipate (M00568)
